ViNE (diCenzo-GC/ViNE_Reconstruction): 6-hydroxymethyl-dihydropterin diphosphate biosynthesis I
Organism: an organism or community that the file does not name
10 reactions and 14 genes.

1. GTP cyclohydrolase I
   Leave_WATER[C] + Leave_GTP[C] -> Leave_PROTON[C] + Leave_FORMATE[C] + Leave_DIHYDRONEOPTERIN-P3[C]  (C)
   Genes: Leave_MtrunA17Chr8g0341821 or Leave_MtrunA17Chr7g0235071 or Leave_MtrunA17Chr8g0339291

2. H2NEOPTERINP3PYROPHOSPHOHYDRO-RXN
   Leave_WATER[C] + Leave_DIHYDRONEOPTERIN-P3[C] -> Leave_PROTON[C] + Leave_PPI[C] + Leave_DIHYDRONEOPTERIN-P[C]  (C)

3. DIHYDRONEOPTERIN-MONO-P-DEPHOS-RXN
   Leave_WATER[C] + Leave_DIHYDRONEOPTERIN-P[C] -> Leave_Pi[C] + Leave_DIHYDRO-NEO-PTERIN[C]  (C)

4. dihydroneopterin aldolase
   Leave_DIHYDRO-NEO-PTERIN[C] -> Leave_GLYCOLALDEHYDE[C] + Leave_AMINO-OH-HYDROXYMETHYL-DIHYDROPTERIDINE[C]  (C)
   Genes: Leave_MtrunA17Chr2g0322821 or Leave_MtrunA17Chr7g0267691 or Leave_MtrunA17Chr7g0267661 or Leave_MtrunA17Chr7g0267651

5. 2-amino-4-hydroxy-6-hydroxymethyldihydropteridine diphosphokinase
   Leave_ATP[M] + Leave_AMINO-OH-HYDROXYMETHYL-DIHYDROPTERIDINE[M] -> Leave_PROTON[M] + Leave_AMP[M] + Leave_DIHYDROPTERIN-CH2OH-PP[M]  (M)

6. GTP cyclohydrolase I
   Root_WATER[C] + Root_GTP[C] -> Root_PROTON[C] + Root_FORMATE[C] + Root_DIHYDRONEOPTERIN-P3[C]  (C)
   Genes: Root_MtrunA17Chr8g0341821 or Root_MtrunA17Chr7g0235071 or Root_MtrunA17Chr8g0339291

7. H2NEOPTERINP3PYROPHOSPHOHYDRO-RXN
   Root_WATER[C] + Root_DIHYDRONEOPTERIN-P3[C] -> Root_PROTON[C] + Root_PPI[C] + Root_DIHYDRONEOPTERIN-P[C]  (C)

8. DIHYDRONEOPTERIN-MONO-P-DEPHOS-RXN
   Root_WATER[C] + Root_DIHYDRONEOPTERIN-P[C] -> Root_Pi[C] + Root_DIHYDRO-NEO-PTERIN[C]  (C)

9. dihydroneopterin aldolase
   Root_DIHYDRO-NEO-PTERIN[C] -> Root_GLYCOLALDEHYDE[C] + Root_AMINO-OH-HYDROXYMETHYL-DIHYDROPTERIDINE[C]  (C)
   Genes: Root_MtrunA17Chr2g0322821 or Root_MtrunA17Chr7g0267691 or Root_MtrunA17Chr7g0267661 or Root_MtrunA17Chr7g0267651

10. 2-amino-4-hydroxy-6-hydroxymethyldihydropteridine diphosphokinase
   Root_ATP[M] + Root_AMINO-OH-HYDROXYMETHYL-DIHYDROPTERIDINE[M] -> Root_PROTON[M] + Root_AMP[M] + Root_DIHYDROPTERIN-CH2OH-PP[M]  (M)